Cardiolipin Biosynthesis CL(a-13:0/18:2(9Z,11Z)/a-13:0/a-17:0) (SMP0043343, PW044247)

Organism: Homo sapiens
Category: Disease

Description:
Cardiolipin (CL) is an important component of the inner mitochondrial membrane where it constitutes about 20% of the total lipid composition. It is essential for the optimal function of numerous enzymes that are involved in mitochondrial energy metabolism. (Wikipedia) Cardiolipin biosynthesis occurs mainly in the mitochondria, but there also exists an alternative synthesis route for CDP-diacylglycerol that takes place in the endoplasmic reticulum. This second route may supplement this pathway. All membrane-localized enzymes are coloured dark green in the image. First, dihydroxyacetone phosphate (or glycerone phosphate) from glycolysis is used by the cytosolic enzyme glycerol-3-phosphate dehydrogenase [NAD(+)] to synthesize sn-glycerol 3-phosphate. Second, the mitochondrial outer membrane enzyme glycerol-3-phosphate acyltransferase esterifies an acyl-group to the sn-1 position of sn-glycerol 3-phosphate to form 1-acyl-sn-glycerol 3-phosphate (lysophosphatidic acid or LPA). Third, the enzyme 1-acyl-sn-glycerol-3-phosphate acyltransferase converts LPA into phosphatidic acid (PA or 1,2-diacyl-sn-glycerol 3-phosphate) by esterifying an acyl-group to the sn-2 position of the glycerol backbone. PA is then transferred to the inner mitochondrial membrane to continue cardiolipin synthesis. Fourth, magnesium-dependent phosphatidate cytidylyltransferase catalyzes the conversion of PA into CDP-diacylglycerol. Fifth, CDP-diacylglycerol--glycerol-3-phosphate 3-phosphatidyltransferase synthesizes phosphatidylglycerophosphate (PGP). Sixth, phosphatidylglycerophosphatase and protein-tyrosine phosphatase dephosphorylates PGP to form phosphatidylglycerol (PG). Last, cardiolipin synthase catalyzes the synthesis of cardiolipin by transferring a phosphatidyl group from a second CDP-diacylglycerol to PG. It requires a divalent metal cation cofactor. Newly synthesized cardiolipins undergo remodeling, a process carried out by the enzyme tafazzin. A mutated tafazzin gene disrupts this post-synthetic remodeling and causes Barth syndrome (BTHS), an X-linked human disease (PMID: 16973164). BTHS patients seem to lack acyl specificity and consequently, many potential cardiolipin species can exist (PMID: 16226238).

Reactions:
1. NADH + Dihydroxyacetone phosphate + Hydrogen Ion => NAD + Glycerol 3-phosphate; catalyst: Glycerol-3-phosphate dehydrogenase [NAD(+)], cytoplasmic (GPD1)
2. Anteisotridecanoyl-CoA + Glycerol 3-phosphate => Coenzyme A + LPA(a-13:0/0:0); catalyst: Glycerol-3-phosphate acyltransferase 1, mitochondrial (GPAM)
3. LPA(a-13:0/0:0) + (9Z,11Z)-Octadecadienoyl-CoA => Coenzyme A + PA(a-13:0/18:2(9Z,11Z)); catalyst: 1-acyl-sn-glycerol-3-phosphate acyltransferase epsilon (AGPAT5)
4. Cytidine triphosphate + PA(a-13:0/18:2(9Z,11Z)) => CDP-DG(a-13:0/18:2(9Z,11Z)) + Pyrophosphate; catalyst: Phosphatidate cytidylyltransferase 2 (CDS2); EC 2.7.7.41
5. CDP-DG(a-13:0/18:2(9Z,11Z)) + Glycerol 3-phosphate => Cytidine monophosphate + PGP(a-13:0/18:2(9Z,11Z)); catalyst: CDP-diacylglycerol--glycerol-3-phosphate 3-phosphatidyltransferase, mitochondrial (PGS1); EC 2.7.8.5
6. Water + PGP(a-13:0/18:2(9Z,11Z)) => PG(a-13:0/18:2(9Z,11Z)) + Phosphate; catalyst: Phosphatidylglycerophosphatase and protein-tyrosine phosphatase 1 (PTPMT1)
7. PG(a-13:0/18:2(9Z,11Z)) + CDP-DG(a-13:0/a-17:0) => Cytidine monophosphate + CL(a-13:0/18:2(9Z,11Z)/a-13:0/a-17:0); catalyst: Cardiolipin synthase (CRLS1)

Linked pathways:
Glycolysis via Dihydroxyacetone phosphate

Proteins:
Phosphatidate cytidylyltransferase 2 (CDS2, O95674); Cardiolipin synthase (CRLS1, Q9UJA2); CDP-diacylglycerol--glycerol-3-phosphate 3-phosphatidyltransferase, mitochondrial (PGS1, Q32NB8); Glycerol-3-phosphate acyltransferase 1, mitochondrial (GPAM, Q9HCL2); Glycerol-3-phosphate dehydrogenase [NAD(+)], cytoplasmic (GPD1, P21695); Phosphatidylglycerophosphatase and protein-tyrosine phosphatase 1 (PTPMT1, Q8WUK0); 1-acyl-sn-glycerol-3-phosphate acyltransferase epsilon (AGPAT5, Q9NUQ2)

Metabolites:
(9Z,11Z)-Octadecadienoyl-CoA; Anteisotridecanoyl-CoA; CDP-DG(a-13:0/18:2(9Z,11Z)); CDP-DG(a-13:0/a-17:0); CL(a-13:0/18:2(9Z,11Z)/a-13:0/a-17:0); Coenzyme A; Cytidine monophosphate; Cytidine triphosphate; Dihydroxyacetone phosphate; Glycerol 3-phosphate; Hydrogen Ion; LPA(a-13:0/0:0); NAD; NADH; PA(a-13:0/18:2(9Z,11Z)); PG(a-13:0/18:2(9Z,11Z)); PGP(a-13:0/18:2(9Z,11Z)); Phosphate; Pyrophosphate; Water

References:
PMID 16678169, PMID 21173190, PMID 22409430, PMID 18238778, PMID 16460752, PMID 24549054, PMID 7772607, PMID 14702039, PMID 17974005